Cardiolipin Biosynthesis CL(22:6(4Z,7Z,10Z,13Z,16Z,19Z)/14:0/18:2(9Z,12Z)/18:1(9Z)) (SMP0673913)

Organism: Rattus norvegicus
Category: Metabolite Pathway / Metabolic
Propagated by homology from SMP02300

Description:
Cardiolipin (CL) is an important component of the inner mitochondrial membrane where it constitutes about 20% of the total lipid composition. It is essential for the optimal function of numerous enzymes that are involved in mitochondrial energy metabolism (Wikipedia). Cardiolipin biosynthesis occurs mainly in the mitochondria, but there also exists an alternative synthesis route for CDP-diacylglycerol that takes place in the endoplasmic reticulum. This second route may supplement this pathway. All membrane-localized enzymes are coloured dark green in the image. First, dihydroxyacetone phosphate (or glycerone phosphate) from glycolysis is used by the cytosolic enzyme glycerol-3-phosphate dehydrogenase [NAD(+)] to synthesize sn-glycerol 3-phosphate. Second, the mitochondrial outer membrane enzyme glycerol-3-phosphate acyltransferase esterifies an acyl-group to the sn-1 position of sn-glycerol 3-phosphate to form 1-acyl-sn-glycerol 3-phosphate (lysophosphatidic acid or LPA). Third, the enzyme 1-acyl-sn-glycerol-3-phosphate acyltransferase converts LPA into phosphatidic acid (PA or 1,2-diacyl-sn-glycerol 3-phosphate) by esterifying an acyl-group to the sn-2 position of the glycerol backbone. PA is then transferred to the inner mitochondrial membrane to continue cardiolipin synthesis. Fourth, magnesium-dependent phosphatidate cytidylyltransferase catalyzes the conversion of PA into CDP-diacylglycerol. Fifth, CDP-diacylglycerol--glycerol-3-phosphate 3-phosphatidyltransferase synthesizes phosphatidylglycerophosphate (PGP). Sixth, phosphatidylglycerophosphatase and protein-tyrosine phosphatase dephosphorylates PGP to form phosphatidylglycerol (PG). Last, cardiolipin synthase catalyzes the synthesis of cardiolipin by transferring a phosphatidyl group from a second CDP-diacylglycerol to PG. It requires a divalent metal cation cofactor.

References:
PMID 15057822, PMID 22673903, PMID 15489334, PMID 15632090